SRR9206137.asm1 (Gibbons-Lab/2021_microbiome_course_data): Nucleotide Metabolism
Organism: an organism or community that the file does not name
48 reactions and 19 genes.
The model file names no subsystems; reactions are grouped by the subsystem or pathway that their identifiers have in BiGG, VMH, KEGG or MetaCyc, so a group may be only a fragment of its pathway.

1. Adenylate kinase (Inorganic triphosphate) (ADK2), EC 2.7.4.3
   AMP + Inorganic triphosphate ⇌ ADP + Diphosphate  (cytosol)
   Genes: k141_60_30
   MetaNetX MNXR95451

2. Adenylate kinase (Inorganic triphosphate) (ADK2_1)
   AMP + Inorganic triphosphate ⇌ ADP + Diphosphate  (cytosol)
   Genes: k141_60_30

3. NCAIR synthetase and NCAIR mutase (AIRC4)
   5-amino-1-(5-phospho-D-ribosyl)imidazole + ATP + Bicarbonate → 5-amino-1-(5-phospho-D-ribosyl)imidazole-4-carboxylate + ADP + H+ + Phosphate  (cytosol)
   Genes: k141_23_55

4. Aspartate carbamoyltransferase (ASPCT_2)
   L-Aspartate + Carbamoyl phosphate → N-Carbamoyl-L-aspartate + H+ + Phosphate  (cytosol)
   Genes: k141_105_197

5. ATP pyridoxal 5'-phosphotransferase (ATPX5P)
   ATP + Pyridoxamine → ADP + Pyridoxamine 5'-phosphate + H+  (cytosol)
   Genes: k141_105_99

6. DTTP cytidine 5'-phosphotransferase (CDDTPP)
   Cytidine + DTTP ⇌ CMP + DTDP + H+  (cytosol)
   Genes: k141_49_16

7. CMP deaminase (CMPDAi), EC 3.5.4.12
   CMP + H2O + H+ → Ammonium + UMP  (cytosol)
   Genes: k141_150_19 or k141_73_34
   MetaNetX MNXR96803

8. CTP synthase  NH3 (CTPS1), EC 6.3.4.2
   ATP + Ammonium + UTP → ADP + CTP + 2 H+ + Phosphate  (cytosol)
   Genes: k141_30_1
   Rhea 16597, 16598; KEGG R00571; MetaNetX MNXR96944

9. Cytidine kinase (ATP) (CYTDK1_1)
   ATP + Cytidine → ADP + CMP + H+  (cytosol)
   Genes: k141_49_16

10. Cytidine kinase (GTP) (CYTDK2_1)
   Cytidine + GTP → CMP + GDP + H+  (cytosol)
   Genes: k141_49_16

11. Cytidylate kinase (dCMP,dGTP) (CYTK11_1)
   Cytidine + DGTP ⇌ CMP + DGDP + H+  (cytosol)
   Genes: k141_49_16

12. DATP cytidine 5'-phosphotransferase (DACTPP)
   Cytidine + DATP → CMP + DADP + H+  (cytosol)
   Genes: k141_49_16

13. DATP uridine 5'-phosphotransferase (DAUPP)
   DATP + Uridine → DADP + UMP + H+  (cytosol)
   Genes: k141_49_16

14. DCTP cytidine 5'-phosphotransferase (DCPP)
   Cytidine + DCTP → CMP + DCDP + H+  (cytosol)
   Genes: k141_49_16

15. DGTP uridine 5'-phosphotransferase (DGUPP)
   DGTP + Uridine → DGDP + UMP + H+  (cytosol)
   Genes: k141_49_16

16. Dihydoorotic acid dehydrogenase NAD (DHORD6)
   (S)-Dihydroorotate + NAD+ → H+ + NADH + Orotate  (cytosol)
   Genes: k141_13_27 and k141_13_28

17. Deoxyribokinase (DRBK_1)
   ATP + Deoxyribose → 2-Deoxy-D-ribose 5-phosphate + ADP + H+  (cytosol)
   Genes: k141_25_64

18. DTTP uridine 5'-phosphotransferase (DTUPP)
   DTTP + Uridine → DTDP + UMP + H+  (cytosol)
   Genes: k141_49_16

19. DUTP cytidine 5'-phosphotransferase (DUCYTP)
   Cytidine + DUTP → CMP + DUDP + H+  (cytosol)
   Genes: k141_49_16

20. DUTP diphosphatase (DUTPDP_1)
   DUTP + H2O → DUMP + Diphosphate + H+  (cytosol)
   Genes: k141_144_19

21. 5'-nucleotidase (dUMP) (NTD1_1)
   DUMP + H2O → Deoxyuridine + Phosphate  (cytosol)
   Genes: k141_143_105 or k141_23_32

22. Deoxyuridine kinase (ATP:Deoxyuridine) (DURIK1_1)
   ATP + Deoxyuridine → ADP + DUMP + H+  (cytosol)
   Genes: k141_143_105

23. Deoxyuridine phosphorylase (DURIPP_1)
   Deoxyuridine + Phosphate ⇌ 2-Deoxy-D-ribose 1-phosphate + Uracil  (cytosol)
   Genes: k141_92_22

24. Purine-nucleoside phosphorylase (Deoxyadenosine) (PUNP2_1)
   Deoxyadenosine + Phosphate ⇌ 2-Deoxy-D-ribose 1-phosphate + Adenine  (cytosol)
   Genes: k141_92_22

25. Purine-nucleoside phosphorylase (Deoxyguanosine) (PUNP4_1)
   Deoxyguanosine + Phosphate ⇌ 2-Deoxy-D-ribose 1-phosphate + Guanine  (cytosol)
   Genes: k141_92_22

26. Purine-nucleoside phosphorylase (Deoxyinosine) (PUNP6_1)
   Deoxyinosine + Phosphate ⇌ 2-Deoxy-D-ribose 1-phosphate + Hypoxanthine  (cytosol)
   Genes: k141_92_22

27. Purine-nucleoside phosphorylase (Inosine) (PUNP5_1)
   Inosine + Phosphate ⇌ Hypoxanthine + Alpha-D-Ribose 1-phosphate  (cytosol)
   Genes: k141_92_22

28. Purine-nucleoside phosphorylase (Adenosine) (PUNP1_1)
   Adenosine + Phosphate ⇌ Adenine + Alpha-D-Ribose 1-phosphate  (cytosol)
   Genes: k141_92_22

29. Purine-nucleoside phosphorylase (Xanthosine) (PUNP7_1)
   Phosphate + Xanthosine ⇌ Alpha-D-Ribose 1-phosphate + Xanthine  (cytosol)
   Genes: k141_92_22

30. Pyrimidine-nucleoside phosphorylase (cytosine) (PYNP1_1)
   Cytidine + Phosphate ⇌ Cytosine + Alpha-D-Ribose 1-phosphate  (cytosol)

31. DUTP uridine 5'-phosphotransferase (DUUPP)
   DUTP + Uridine → DUDP + UMP + H+  (cytosol)
   Genes: k141_49_16

32. Glutamyl-tRNA synthetase (GLUTRS_3)
   ATP + L-Glutamate + TRNA (Glu) → AMP + L-Glutamyl-tRNA(Glu) + Diphosphate  (cytosol)
   Genes: k141_100_77

33. 5-Methylcytosine aminohydrolase (MCSNAH), EC 3.5.4.1
   5-Methylcytosine + H2O + H+ → Ammonium + Thymine  (cytosol)
   Genes: k141_35_88
   Rhea 30759, 30760; KEGG R01411; MetaNetX MNXR101425

34. Nucleoside triphosphate pyrophosphorylase (ditp) (NTPP10_1)
   DITP(4-) + H2O → DIMP C10H12N4O7P + Diphosphate + H+  (cytosol)
   Genes: k141_47_13

35. Nucleoside triphosphate pyrophosphorylase (xtp) (NTPP11_1)
   H2O + XTP → Diphosphate + Xanthosine 5'-phosphate + H+  (cytosol)
   Genes: k141_47_13

36. Nucleoside triphosphate pyrophosphorylase (dgtp) (NTPP1_1)
   DGTP + H2O → DGMP + Diphosphate + H+  (cytosol)
   Genes: k141_47_13

37. Nucleoside triphosphate pyrophosphorylase (gtp) (NTPP2_1)
   GTP + H2O → GMP + Diphosphate + H+  (cytosol)
   Genes: k141_47_13

38. Nucleoside triphosphate pyrophosphorylase (utp) (NTPP8_1)
   H2O + UTP → Diphosphate + UMP + H+  (cytosol)
   Genes: k141_47_13

39. Nucleoside triphosphate pyrophosphorylase (itp) (NTPP9_1)
   H2O + ITP → IMP + Diphosphate + H+  (cytosol)
   Genes: k141_47_13

40. Purine-nucleoside phosphorylase (Guanosine) (PUNP3_1)
   Guanosine + Phosphate → Guanine + Alpha-D-Ribose 1-phosphate  (cytosol)
   Genes: k141_92_22

41. Thymidine kinase (ATP:thymidine) (TMDK1_1)
   ATP + Thymidine → ADP + DTMP + H+  (cytosol)
   Genes: k141_143_105

42. UTP cytidine 5'-phosphotransferase (UCPP)
   Cytidine + UTP → CMP + UDP + H+  (cytosol)
   Genes: k141_49_16

43. DCTP uridine 5'-phosphotransferase (UDCTPP)
   DCTP + Uridine → DCDP + UMP + H+  (cytosol)
   Genes: k141_49_16

44. UTP uridine 5'-phosphotransferase (UDUPP)
   Uridine + UTP → UDP + UMP + H+  (cytosol)
   Genes: k141_49_16

45. Uridine kinase (ATP:Uridine) (URIK1_1)
   ATP + Uridine → ADP + UMP + H+  (cytosol)
   Genes: k141_49_16

46. Uridine kinase (GTP:Uridine) (URIK2_1)
   GTP + Uridine → GDP + UMP + H+  (cytosol)
   Genes: k141_49_16

47. Uridine kinase (ITP:Uridine) (URIK3_1)
   ITP + Uridine → IDP + UMP + H+  (cytosol)
   Genes: k141_49_16

48. ITP cytidine 5'-phosphotransferase (UUPP)
   Cytidine + ITP → CMP + IDP + H+  (cytosol)
   Genes: k141_152_10

Genes: k141_60_30, k141_23_55, k141_105_197, k141_105_99, k141_49_16, k141_150_19, k141_73_34, k141_30_1, k141_13_27, k141_13_28, k141_25_64, k141_143_105, k141_92_22, k141_144_19, k141_100_77, k141_35_88, k141_23_32, k141_47_13, k141_152_10